Galactose metabolism in Gardnerella vaginalis
Subsystem of 2702.93 (emmamglass/bacterialvaginosis_interactions), a genome-scale metabolic model of Gardnerella vaginalis. It holds 17 reactions and 18 genes.
The model file names no subsystems; reactions are grouped by the subsystem or pathway that their identifiers have in BiGG, VMH, KEGG or MetaCyc, so a group may be only a fragment of its pathway.
Identifiers like con:TQ29_09885 are KEGG genes, often of other species, which seem to stand in for this genome's matching genes.

1. 4-epimerase (rxn38829_c), EC 5.1.3.2
   UDP-glucose <=> UDP-galactose  (cytosol)
   Genes: con:TQ29_09885 or mars:A8C75_08310 or bpsp:AH67_02555

2. UDP-D-galactopyranose furanomutase (rxn00358_c), EC 5.4.99.9
   UDP-galactose <=> UDP-D-galacto-1,4-furanose  (cytosol)
   Genes: pdo:PSDT_0239 or lacy:A4V08_23345

3. UDPglucose:alpha-D-galactose-1-phosphate uridylyltransferase (rxn00701_c), EC 2.7.7.12
   UDP-glucose + D-Galactose 1-phosphate <=> UDP-galactose + Glucose-1-phosphate  (cytosol)
   Genes: pdo:PSDT_1185

4. Galactosylglycerol Galactohydrolase (rxn34772_c), EC 3.2.1.22
   Galactosylglycerol + H2O <=> Glycerol + Galactose  (cytosol)
   Genes: sij:SCIP_0052 or pdo:PSDT_1495

5. Manninotriose Galactohydrolase (rxn34778_c), EC 3.2.1.22
   Manninotriose + H2O <=> Galactose + Melibiose  (cytosol)
   Genes: sij:SCIP_0052 or pdo:PSDT_1495

6. Melibiitol Galactohydrolase (rxn34777_c), EC 3.2.1.22
   Melibiitol + H2O <=> Sorbitol + Galactose  (cytosol)
   Genes: sij:SCIP_0052 or pdo:PSDT_1495

7. Epimelibiose Galactohydrolase (rxn34769_c), EC 3.2.1.22
   Epimelibiose + H2O <=> D-Mannose + Galactose  (cytosol)
   Genes: sij:SCIP_0052 or pdo:PSDT_1495

8. 3-O-Alpha-D-Galactosyl-1D-Myo-Inositol Galactohydrolase (rxn34779_c), EC 3.2.1.22
   Galactinol + H2O <=> L-Inositol + Galactose  (cytosol)
   Genes: sij:SCIP_0052 or pdo:PSDT_1495

9. ATP:D-galactose 1-phosphotransferase (rxn34770_c), EC 2.7.1.6
   ATP + Galactose <=> D-Galactose 1-phosphate + ADP + H+  (cytosol)
   Genes: bgx:ESN35_02250

10. Melibiose Galactohydrolase (rxn15139_c), EC 3.2.1.22
   Melibiose + H2O <=> alpha-D-Galactose + ALPHA-D-GLUCOSE  (cytosol)
   Genes: sij:SCIP_0052 or pdo:PSDT_1495

11. R06070 (rxn38342_c), EC 3.2.1.-, 3.2.1.22
   Melitose + H2O <=> Sucrose + alpha-D-Galactose  (cytosol)
   Genes: sij:SCIP_0052 or pdo:PSDT_1495

12. Sucrose Alpha-Glucohydrolase (rxn33488_c), EC 3.2.1.10, 3.2.1.20, 3.2.1.26
   H2O + Sucrose <=> D-Fructose + ALPHA-D-GLUCOSE  (cytosol)
   Genes: bks:BBKW_1915 or sij:SCIP_0430 or hor:Hore_19090 or blz:BLGT_09090 or bde:BDP_1603 or gsr:GS3922_12440

13. Stachyose Fructohydrolase (rxn33560_c), EC 3.2.1.26
   H2O + Stachyose <=> D-Fructose + Manninotriose  (cytosol)
   Genes: sij:SCIP_0430 or bde:BDP_1603

14. Raffinose Fructohydrolase (rxn31954_c), EC 3.2.1.26
   H2O + Melitose <=> D-Fructose + Melibiose  (cytosol)
   Genes: sij:SCIP_0430 or bde:BDP_1603

15. Lactose galactohydrolase (rxn35560_c), EC 3.2.1.108
   beta-Lactose + H2O <=> beta D-Galactose + ALPHA-D-GLUCOSE  (cytosol)
   Genes: bde:BDP_0222 or bdn:BBDE_1563

16. R03634 (rxn38341_c), EC 3.2.1.22
   Stachyose + H2O <=> Melitose + alpha-D-Galactose  (cytosol)
   Genes: sij:SCIP_0052 or pdo:PSDT_1495

17. D-Tagatose 1,6-Bisphosphate D-Glyceraldehyde-3-Phosphate-Lyase (Glycerone-Phosphate-Forming) (rxn00787_c), EC 4.1.2.40
   D-Tagatose 1,6-biphosphate <=> Glycerone-phosphate + Glyceraldehyde3-phosphate  (cytosol)
   Genes: sus:Acid_1436

Genes: con:TQ29_09885, mars:A8C75_08310, bpsp:AH67_02555, sij:SCIP_0052, pdo:PSDT_1495, bde:BDP_0222, bdn:BBDE_1563, bks:BBKW_1915, sij:SCIP_0430, hor:Hore_19090, blz:BLGT_09090, bde:BDP_1603, gsr:GS3922_12440, sus:Acid_1436, bgx:ESN35_02250, pdo:PSDT_0239, lacy:A4V08_23345, pdo:PSDT_1185